Gut microbiome atlas model msp_0698: Glutathione metabolism
Organism: Faecalitalea cylindroides (metagenomic species pangenome msp_0698)
6 reactions.
The model file names no subsystems; reactions are grouped by the subsystem or pathway that their identifiers have in BiGG, VMH, KEGG or MetaCyc, so a group may be only a fragment of its pathway.

reaction | equation | compartment | EC | gene rule | PMID
Glutathione:hydrogen-peroxide oxidoreductase | H2O2 + 2 GSH => 2 H2O + Oxidized glutathione | cytosol | 1.11.1.9 | - | -
glutathione hydralase (periplasmic) | H2O + GSH <=> L-Glutamate + Cys-Gly | cytosol | 2.3.2.2, 3.4.11.4 | - | -
L-Glutamate:L-cysteine gamma-ligase (ADP-forming) | ATP + L-Glutamate + L-Cysteine => ADP + Phosphate + H+ + gamma-Glutamylcysteine | cytosol | 6.3.2.2 | - | -
membrane alanyl aminopeptidase | H2O + Cys-Gly <=> Glycine + L-Cysteine | cytosol | 3.4.11.2, 3.4.11.1, 3.4.11.23, 3.4.13.3 | - | -
2'-deoxyribonucleoside-diphosphate:tryparedoxin-disulfide | H2O + 2'-Deoxyribonucleoside diphosphate + Tryparedoxin disulfide => 2 H+ + Ribonucleoside diphosphate + Tryparedoxin | cytosol | 1.17.4.1 | - | -
2'-deoxyribonucleoside-diphosphate:trypanothione-disulfide | TSH + Ribonucleoside diphosphate => H2O + TSST + 2'-Deoxyribonucleoside diphosphate | cytosol | 1.17.4.1 | - | -